A KEGG organism pathway
Organism: Nostoc sp. ATCC 53789 (Prokaryotes > Bacteria > Cyanobacteriota > Nostoc)
Derived from the reference map by orthology, which does not show that the pathway is active here.

Interactions and regulation (reference wiring, genes placed by orthology)
blaOXA inhibits beta-Lactam antibiotics.
beta-Lactam antibiotics inhibits GJB62_18175 [mrcA], mrdA, GJB62_00775 [ftsI] and the complex of GJB62_02620 [acrB] group (GJB62_02620 [acrB], GJB62_12740 [acrB], GJB62_20110 [acrB], GJB62_22585 [acrB], GJB62_27520 [acrB]) + GJB62_02615 [acrA] group (GJB62_02615 [acrA], GJB62_12745 [acrA], GJB62_20115 [acrA], GJB62_22590 [acrA], GJB62_29780 [acrA]).
beta-Lactam antibiotics indirectly activates GJB62_14840 [ampG]/GJB62_21510 [ampG].
GJB62_14840 [ampG]/GJB62_21510 [ampG] indirectly activates nagZ.
GJB62_05325 [penP]/GJB62_16105 [penP]/GJB62_21830 [penP] inhibits beta-Lactam antibiotics.

Genes
GJB62_14840: MFS transporter [K08218]
GJB62_21510: MFS transporter [K08218]
nagZ (GJB62_24095): (GenBank) beta-N-acetylhexosaminidase [K01207; EC 3.2.1.52]
GJB62_05325: serine hydrolase [K17836; EC 3.5.2.6]
GJB62_16105: serine hydrolase [K17836; EC 3.5.2.6]
GJB62_21830: AMIN domain-containing protein [K17836; EC 3.5.2.6]
GJB62_02615: efflux RND transporter periplasmic adaptor subunit [K03585]
GJB62_12745: efflux RND transporter periplasmic adaptor subunit [K03585]
GJB62_20115: efflux RND transporter periplasmic adaptor subunit [K03585]
GJB62_22590: efflux RND transporter periplasmic adaptor subunit [K03585]
GJB62_29780: efflux RND transporter periplasmic adaptor subunit [K03585]
GJB62_02620: MMPL family transporter [K18138]
GJB62_12740: AcrB/AcrD/AcrF family protein [K18138]
GJB62_20110: efflux RND transporter permease subunit [K18138]
GJB62_22585: AcrB/AcrD/AcrF family protein [K18138]
GJB62_27520: efflux RND transporter permease subunit [K18138]
GJB62_18175: PBP1A family penicillin-binding protein [K05366; EC 2.4.99.28, 3.4.16.4]
mrdA (GJB62_21255): (GenBank) penicillin-binding protein 2 [K05515; EC 3.4.16.4]
mrdA (GJB62_21260): (GenBank) penicillin-binding protein 2 [K05515; EC 3.4.16.4]
GJB62_00775: penicillin-binding protein 2 [K03587; EC 3.4.16.4]
blaOXA (GJB62_20275): (GenBank) class D beta-lactamase [K17838; EC 3.5.2.6]

The pathway described above: beta-Lactam resistance - Nostoc sp. ATCC 53789
KEGG pathway nost01501
Class: Human Diseases > Drug resistance: antimicrobial
